Thiamine metabolism in Saccharomyces cerevisiae S288C
Subsystem of Results_151006_Aerobic_0.25_iMM904_NADcorrected_1127_FTHFLm_Rintala_Aerobic (tlawrence3/Tasmanian-Devil), a genome-scale metabolic model of Saccharomyces cerevisiae S288C. It holds 9 reactions and 2 genes.
The model file names no subsystems; reactions are grouped by the subsystem or pathway that their identifiers have in BiGG, VMH, KEGG or MetaCyc, so a group may be only a fragment of its pathway.

- 5 amino 1 5 phospho D ribosyl imidazole + 2 H → 4 Amino 5 hydroxymethyl 2 methylpyrimidine + Glycolaldehyde + Phosphate in the cytosol. 4 amino 5 hydroxymethyl 2 methylpyrimidine synthetase, no gene assigned.
- 2 H2O + Thiamine_diphosphate → H + 2 Phosphate + Thiamin in the extracellular space. Thiamin diphosphatase  extracellular (EC 3.1.3.2), encoded by PHO3 [YBR092C].
- H2O + Thiamin_monophosphate → Phosphate + Thiamin in the cytosol. Thiamin phosphatase (EC 3.1.3.2), no gene assigned.
- ATP + Thiamin → AMP + H + Thiamine_diphosphate in the cytosol. Thiamine diphosphokinase (EC 2.7.6.2), encoded by THI80 [YOR143C].
- ATP + Thiamine_diphosphate → ADP + Thiamin_triphosphate in the cytosol. Thiamine diphosphate kinase (EC 2.7.4.15, 2.7.6.2), encoded by THI80 [YOR143C].
- H2O + Thiamin → 4 Amino 5 hydroxymethyl 2 methylpyrimidine + 4 Methyl 5 2 hydroxyethyl thiazole + H in the cytosol. Thiaminase (EC 3.5.99.2), no gene assigned.
- H2O + Thiamin_monophosphate → Phosphate + Thiamin in the extracellular space. Thiamin phosphatase  extracellular (EC 3.1.3.2), encoded by PHO3 [YBR092C].
- O Acetyl L homoserine + L_Cysteine + Glycine + H + D Xylulose 5 phosphate → 4_Aminobutanoate + 4 Methyl 5 2 phosphoethyl thiazole + Acetate + CO2 + 3 H2O + Ammonium + Pyruvate in the cytosol. Thiazole phosphate synthesis  xylulose 5 phosphate   yeast specific, no gene assigned.
- O Acetyl L homoserine + L_Cysteine + Glycine + H + alpha D Ribose 5 phosphate → 4_Aminobutanoate + 4 Methyl 5 2 phosphoethyl thiazole + Acetate + CO2 + 3 H2O + Ammonium + Pyruvate in the cytosol. Thiazole phosphate synthesis  ribose 5 phosphate   yeast specifc, no gene assigned.

Genes: PHO3, THI80